A KEGG organism pathway
Organism: Stackebrandtia nassauensis (Prokaryotes > Bacteria > Actinomycetota > Stackebrandtia) (part 8 of 8)
Derived from the reference map by orthology, which does not show that the pathway is active here.

## Further reactions
- Glutathione disulfide <=> Glutathione. Hydrogen peroxide + 2 Glutathione <=> Glutathione disulfide + 2 H2O (R00274, EC 1.11.1.9). Catalysed by glutathione peroxidase: Snas_2558.
- L-Fucose <=> L-Fuculose (R03163, EC 5.3.1.25, 5.3.1.3). Catalysed by L-fucose/D-arabinose isomerase: Snas_3126.
- L-Fuculose 1-phosphate <=> Glycerone phosphate. L-Fuculose 1-phosphate <=> Glycerone phosphate + (S)-Lactaldehyde (R02262, EC 4.1.2.17). Catalysed by L-fuculose-phosphate aldolase: Snas_4066.
- (R)-Malate <=> Pyruvate. (R)-Malate + NAD+ <=> Pyruvate + CO2 + NADH + H+ (R00215, EC 1.1.1.83). Catalysed by tartrate dehydrogenase/decarboxylase / D-malate dehydrogenase: Snas_1914, Snas_4827.
- 4-Carboxy-4-hydroxy-2-oxoadipate <=> Oxaloacetate. 4-Carboxy-4-hydroxy-2-oxoadipate <=> Oxaloacetate + Pyruvate (R00350, EC 4.1.3.17). Catalysed by 4-hydroxy-4-methyl-2-oxoglutarate aldolase: Snas_4928.
- 4-Hydroxy-2-oxoglutarate <=> Glyoxylate. 4-Hydroxy-2-oxoglutarate <=> Pyruvate + Glyoxylate (R00470, EC 4.1.3.42). Catalysed by 2-dehydro-3-deoxyphosphogluconate aldolase / (4S)-4-hydroxy-2-oxoglutarate aldolase: Snas_3886.
- L-Asparagine <=> L-Aspartate. ATP + L-Aspartate + L-Glutamine + H2O <=> AMP + Diphosphate + L-Asparagine + L-Glutamate (R00578, EC 6.3.5.4). Catalysed by asparagine synthase (glutamine-hydrolysing): Snas_3049, Snas_4243.
- ITP <=> IMP. ITP + H2O <=> IMP + Diphosphate (R00720, EC 3.6.1.66). Catalysed by XTP/dITP diphosphohydrolase: Snas_1545.
- ITP <=> IDP. ATP + IDP <=> ADP + ITP (R00722, EC 2.7.4.6). Catalysed by nucleoside-diphosphate kinase: Snas_0684.
- Ethanol <=> Acetaldehyde. Ethanol + NAD+ <=> Acetaldehyde + NADH + H+ (R00754, EC 1.1.1.1). Catalysed by alcohol dehydrogenase: Snas_0210.
- D-Sorbitol <=> D-Fructose. D-Sorbitol + NAD+ <=> D-Fructose + NADH + H+ (R00875, EC 1.1.1.14). Catalysed by L-iditol 2-dehydrogenase: Snas_2145.
- D-Ribose <=> D-Ribose 5-phosphate. ATP + D-Ribose <=> ADP + D-Ribose 5-phosphate (R01051, EC 2.7.1.15). Catalysed by ribokinase: Snas_0652, Snas_2296.
- D-Xylose <=> D-Xylulose (R01432, EC 5.3.1.5). Catalysed by xylose isomerase: Snas_3254.
- Cob(I)alamin <=> Cobamide coenzyme. ATP + Cob(I)alamin <=> Triphosphate + Cobamide coenzyme (R01492, EC 2.5.1.17). Catalysed by cob(I)alamin adenosyltransferase: Snas_1841.
- Deoxycytidine <=> dCMP. dCMP + H2O <=> Deoxycytidine + Orthophosphate (R01664, EC 3.1.3.5). Catalysed by 5'-nucleotidase: Snas_4270, Snas_4841, Snas_4846; 5'-nucleotidase: Snas_6302.
- Pyridoxal <=> Pyridoxine. Pyridoxine + NADP+ <=> Pyridoxal + NADPH + H+ (R01708, EC 1.1.1.65). Catalysed by pyridoxine 4-dehydrogenase: Snas_4547, Snas_5796.
- Pyridoxal <=> Pyridoxamine. Pyridoxamine + H2O + Oxygen <=> Pyridoxal + Ammonia + Hydrogen peroxide (R01710, EC 1.4.3.5). Catalysed by pyridoxamine 5'-phosphate oxidase: Snas_1018.
- Pyridoxal <=> Pyridoxine. Pyridoxine + Oxygen <=> Pyridoxal + Hydrogen peroxide (R01711, EC 1.4.3.5). Catalysed by pyridoxamine 5'-phosphate oxidase: Snas_1018.
- (R)-S-Lactoylglutathione <=> (R)-Lactate. (R)-S-Lactoylglutathione + H2O <=> Glutathione + (R)-Lactate (R01736, EC 3.1.2.6). Catalysed by hydroxyacylglutathione hydrolase: Snas_3638, Snas_3818.
- Quinate <=> 3-Dehydroquinate. Quinate + NAD+ <=> 3-Dehydroquinate + NADH + H+ (R01872, EC 1.1.1.24). Catalysed by quinate/shikimate dehydrogenase (NAD+): Snas_5094.
- O-Acetyl-L-homoserine <=> L-Homocysteine. O-Acetyl-L-homoserine + Thiosulfate + Thioredoxin + H+ <=> L-Homocysteine + Sulfite + Thioredoxin disulfide + Acetate (R02026). Catalysed by cystathionine gamma-synthase: Snas_1499, Snas_4933.
- Imidazole-4-acetaldehyde <=> Imidazole-4-acetate. Imidazole-4-acetaldehyde + NAD+ + H2O <=> Imidazole-4-acetate + NADH + H+ (R04065, EC 1.2.1.3). Catalysed by aldehyde dehydrogenase (NAD+): Snas_0742.
- N-Methylhistamine <=> Methylimidazole acetaldehyde. N-Methylhistamine + H2O + Oxygen <=> Methylimidazole acetaldehyde + Ammonia + Hydrogen peroxide (R04674, EC 1.4.3.4). Catalysed by monoamine oxidase: Snas_0821.
- Nicotinamide-beta-riboside <=> Nicotinamide. Nicotinamide-beta-riboside + Orthophosphate <=> Nicotinamide + alpha-D-Ribose 1-phosphate (R02294, EC 2.4.2.1). Catalysed by purine-nucleoside phosphorylase: Snas_6136.
- Nicotinamide-beta-riboside <=> Nicotinamide D-ribonucleotide. Nicotinamide D-ribonucleotide + H2O <=> Nicotinamide-beta-riboside + Orthophosphate (R02323, EC 3.1.3.5). Catalysed by 5'-nucleotidase: Snas_4270, Snas_4841, Snas_4846; 5'-nucleotidase: Snas_6302.
- Nicotinamide D-ribonucleotide <=> NAD+. NAD+ + H2O <=> AMP + Nicotinamide D-ribonucleotide (R00103, EC 3.6.1.22). Catalysed by NAD+ diphosphatase: Snas_1777.
- Nicotinamide D-ribonucleotide <=> NAD+. ATP + Nicotinamide D-ribonucleotide <=> Diphosphate + NAD+ (R00137, EC 2.7.7.1, 2.7.7.18). Catalysed by nicotinate-nucleotide adenylyltransferase: Snas_5476; HTH-type transcriptional regulator, transcriptional repressor of NAD biosynthesis genes: Snas_4491.
- Nicotinamide D-ribonucleotide <=> Nicotinate D-ribonucleotide. Nicotinamide D-ribonucleotide + H2O <=> Nicotinate D-ribonucleotide + Ammonia (R02322, EC 3.5.1.42). Catalysed by nicotinamide-nucleotide amidase: Snas_4260.
- Nicotinamide-beta-riboside <=> Nicotinamide D-ribonucleotide. ATP + Nicotinamide-beta-riboside <=> ADP + Nicotinamide D-ribonucleotide (R02324, EC 2.7.1.22). Catalysed by HTH-type transcriptional regulator, transcriptional repressor of NAD biosynthesis genes: Snas_4491.
- L-Rhamnose <=> L-Rhamnulose (R02437, EC 5.3.1.14). Catalysed by L-rhamnose isomerase / sugar isomerase: Snas_3703.
- L-Rhamnulose <=> L-Rhamnulose 1-phosphate. ATP + L-Rhamnulose <=> ADP + L-Rhamnulose 1-phosphate (R03014, EC 2.7.1.5). Catalysed by rhamnulokinase: Snas_3705.
- Deoxycytidine <=> Deoxyuridine. Deoxycytidine + H2O <=> Deoxyuridine + Ammonia (R02485, EC 3.5.4.5). Catalysed by cytidine deaminase: Snas_1356.
- Deoxyuridine <=> dUMP. dUMP + H2O <=> Deoxyuridine + Orthophosphate (R02102, EC 3.1.3.5). Catalysed by 5'-nucleotidase: Snas_4270, Snas_4841, Snas_4846; 5'-nucleotidase: Snas_6302.
- Deoxyuridine <=> Uracil. Deoxyuridine + Orthophosphate <=> Uracil + 2-Deoxy-D-ribose 1-phosphate (R02484, EC 2.4.2.4, 2.4.2.1). Catalysed by thymidine phosphorylase: Snas_1357; purine-nucleoside phosphorylase: Snas_6136.
- (R)-S-Lactoylglutathione <=> Methylglyoxal. (R)-S-Lactoylglutathione <=> Glutathione + Methylglyoxal (R02530, EC 4.4.1.5). Catalysed by lactoylglutathione lyase: Snas_4569.
- Mannitol <=> D-Mannitol 1-phosphate. Protein N(pi)-phospho-L-histidine + Mannitol <=> Protein histidine + D-Mannitol 1-phosphate (R02704, EC 2.7.1.197). Catalysed by mannitol PTS system EIIA component: Snas_2144; mannitol PTS system EIICBA or EIICB component: Snas_2143.
- beta-D-Fructose 6-phosphate <=> alpha-D-Glucose 6-phosphate. alpha-D-Glucose 6-phosphate <=> beta-D-Fructose 6-phosphate (R02740, EC 5.3.1.9). Catalysed by glucose-6-phosphate isomerase: Snas_2420; glucose/mannose-6-phosphate isomerase: Snas_6008.
- 2-Deoxy-D-ribose 5-phosphate <=> D-Glyceraldehyde 3-phosphate. 2-Deoxy-D-ribose 5-phosphate <=> D-Glyceraldehyde 3-phosphate + Acetaldehyde (R01066, EC 4.1.2.4). Catalysed by deoxyribose-phosphate aldolase: Snas_0743, Snas_3002.
- 2-Deoxy-D-ribose 5-phosphate <=> Deoxyribose. 2-Deoxy-D-ribose 5-phosphate + ADP <=> Deoxyribose + ATP (R02750, EC 2.7.1.15). Catalysed by ribokinase: Snas_0652, Snas_2296.
- 3-Oxoacyl-[acyl-carrier protein] <=> (3R)-3-Hydroxyacyl-[acyl-carrier protein]. (3R)-3-Hydroxyacyl-[acyl-carrier protein] + NADP+ <=> 3-Oxoacyl-[acyl-carrier protein] + NADPH + H+ (R02767, EC 1.1.1.100). Catalysed by 3-oxoacyl-[acyl-carrier protein] reductase: Snas_0298, Snas_2875, Snas_2884, Snas_2912, Snas_3018, Snas_3305, Snas_4263, Snas_4708, Snas_5541.
- UDP-N-acetylmuramoyl-L-alanine <=> UDP-N-acetylmuramoyl-L-alanyl-D-glutamate. ATP + UDP-N-acetylmuramoyl-L-alanine + D-Glutamate <=> ADP + Orthophosphate + UDP-N-acetylmuramoyl-L-alanyl-D-glutamate (R02783, EC 6.3.2.9). Catalysed by UDP-N-acetylmuramoylalanine--D-glutamate ligase: Snas_4013.
- UDP-N-acetylmuramoyl-L-alanyl-gamma-D-glutamyl-L-lysine <=> UDPMurNAc(oyl-L-Ala-D-gamma-Glu-L-Lys-D-Ala-D-Ala). ATP + UDP-N-acetylmuramoyl-L-alanyl-gamma-D-glutamyl-L-lysine + D-Alanyl-D-alanine <=> ADP + Orthophosphate + UDPMurNAc(oyl-L-Ala-D-gamma-Glu-L-Lys-D-Ala-D-Ala) (R04573, EC 6.3.2.10). Catalysed by UDP-N-acetylmuramoyl-tripeptide--D-alanyl-D-alanine ligase: Snas_4015, Snas_5354.
- UDPMurNAc(oyl-L-Ala-D-gamma-Glu-L-Lys-D-Ala-D-Ala) <=> MurAc(oyl-L-Ala-D-gamma-Glu-L-Lys-D-Ala-D-Ala)-diphospho-undecaprenol. UDPMurNAc(oyl-L-Ala-D-gamma-Glu-L-Lys-D-Ala-D-Ala) + di-trans,poly-cis-Undecaprenyl phosphate <=> UMP + MurAc(oyl-L-Ala-D-gamma-Glu-L-Lys-D-Ala-D-Ala)-diphospho-undecaprenol (R05629, EC 2.7.8.13). Catalysed by phospho-N-acetylmuramoyl-pentapeptide-transferase: Snas_4014, Snas_4996.
- MurAc(oyl-L-Ala-D-gamma-Glu-L-Lys-D-Ala-D-Ala)-diphospho-undecaprenol <=> Undecaprenyl-diphospho-N-acetylmuramoyl-(N-acetylglucosamine)-L-alanyl-gamma-D-glutamyl-L-lysyl-D-alanyl-D-alanine. MurAc(oyl-L-Ala-D-gamma-Glu-L-Lys-D-Ala-D-Ala)-diphospho-undecaprenol + UDP-N-acetyl-alpha-D-glucosamine <=> Undecaprenyl-diphospho-N-acetylmuramoyl-(N-acetylglucosamine)-L-alanyl-gamma-D-glutamyl-L-lysyl-D-alanyl-D-alanine + UDP (R05662, EC 2.4.1.227). Catalysed by UDP-N-acetylglucosamine--N-acetylmuramyl-(pentapeptide) pyrophosphoryl-undecaprenol N-acetylglucosamine transferase: Snas_4011.
- Undecaprenyl-diphospho-N-acetylmuramoyl-(N-acetylglucosamine)-L-alanyl-gamma-D-glutamyl-L-lysyl-D-alanyl-D-alanine <=> Undecaprenyl-diphospho-N-acetylmuramoyl-(N-acetylglucosamine)-L-alanyl-D-isoglutaminyl-L-lysyl-D-alanyl-D-alanine. ATP + Undecaprenyl-diphospho-N-acetylmuramoyl-(N-acetylglucosamine)-L-alanyl-gamma-D-glutamyl-L-lysyl-D-alanyl-D-alanine + Ammonia <=> ADP + Orthophosphate + Undecaprenyl-diphospho-N-acetylmuramoyl-(N-acetylglucosamine)-L-alanyl-D-isoglutaminyl-L-lysyl-D-alanyl-D-alanine (R05030, EC 6.3.5.13). Catalysed by lipid II isoglutaminyl synthase (glutamine-hydrolysing): Snas_2660; lipid II isoglutaminyl synthase (glutamine-hydrolysing): Snas_2661.
- XTP <=> Xanthosine 5'-phosphate. XTP + H2O <=> Xanthosine 5'-phosphate + Diphosphate (R02720, EC 3.6.1.66). Catalysed by XTP/dITP diphosphohydrolase: Snas_1545.
- 5-Hydroxyindoleacetaldehyde <=> Serotonin. Serotonin + H2O + Oxygen <=> 5-Hydroxyindoleacetaldehyde + Ammonia + Hydrogen peroxide (R02908, EC 1.4.3.4). Catalysed by monoamine oxidase: Snas_0821.
- Pantetheine <=> Pantetheine 4'-phosphate. ATP + Pantetheine <=> ADP + Pantetheine 4'-phosphate (R02971, EC 2.7.1.33). Catalysed by type III pantothenate kinase: Snas_0081.
- UDP-N-acetylmuramoyl-L-alanine <=> UDP-N-acetylmuramate. ATP + UDP-N-acetylmuramate + L-Alanine <=> ADP + Orthophosphate + UDP-N-acetylmuramoyl-L-alanine (R03193, EC 6.3.2.8). Catalysed by UDP-N-acetylmuramate--alanine ligase: Snas_4010.
- O-Acetyl-L-homoserine <=> L-Cystathionine. O-Acetyl-L-homoserine + L-Cysteine <=> L-Cystathionine + Acetate (R03217, EC 2.5.1.48). Catalysed by cystathionine gamma-synthase: Snas_1499, Snas_4933.
- 4-Trimethylammoniobutanal <=> 4-Trimethylammoniobutanoate. 4-Trimethylammoniobutanal + NAD+ + H2O <=> 4-Trimethylammoniobutanoate + NADH + H+ (R03283, EC 1.2.1.3). Catalysed by aldehyde dehydrogenase (NAD+): Snas_0742.
- 2-Carboxy-2,5-dihydro-5-oxofuran-2-acetate <=> 3-Carboxy-cis,cis-muconate (R03307, EC 5.5.1.2). Catalysed by 3-carboxy-cis,cis-muconate cycloisomerase: Snas_2324.
- 3-Carboxy-cis,cis-muconate <=> 3,4-Dihydroxybenzoate. 3,4-Dihydroxybenzoate + Oxygen <=> 3-Carboxy-cis,cis-muconate (R01631, EC 1.13.11.3). Catalysed by protocatechuate 3,4-dioxygenase, alpha subunit: Snas_2325; protocatechuate 3,4-dioxygenase, beta subunit: Snas_2326.
- 2-Carboxy-2,5-dihydro-5-oxofuran-2-acetate <=> 2-Oxo-2,3-dihydrofuran-5-acetate. 2-Carboxy-2,5-dihydro-5-oxofuran-2-acetate <=> 2-Oxo-2,3-dihydrofuran-5-acetate + CO2 (R03470, EC 4.1.1.44). Catalysed by 4-carboxymuconolactone decarboxylase: Snas_2322.
- Carbamate <=> Carbamoyl phosphate. ATP + Carbamate <=> ADP + Carbamoyl phosphate (R01395, EC 6.3.5.5). Catalysed by carbamoyl-phosphate synthase large subunit: Snas_3153; carbamoyl-phosphate synthase small subunit: Snas_3152.
- D-Allose 6-phosphate <=> D-Allulose 6-phosphate (R09030, EC 5.3.1.6). Catalysed by ribose 5-phosphate isomerase B: Snas_4071, Snas_4929, Snas_5443.
- L-Selenocysteine <=> L-Alanine + Hydrogen selenide. L-Selenocysteine + Reduced acceptor <=> Hydrogen selenide + L-Alanine + Acceptor (R03599, EC 4.4.1.16). Catalysed by cysteine desulfurase / selenocysteine lyase: Snas_2446.
- Selenophosphoric acid <=> L-Selenocysteinyl-tRNA(Sec). L-Seryl-tRNA(Sec) + Selenophosphoric acid <=> L-Selenocysteinyl-tRNA(Sec) + Orthophosphate (R08219, EC 2.9.1.1). Catalysed by L-seryl-tRNA(Ser) seleniumtransferase: Snas_1320.
- 2-Dehydro-3-deoxy-L-fuconate <=> L-Fuconate. L-Fuconate <=> 2-Dehydro-3-deoxy-L-fuconate + H2O (R03688, EC 4.2.1.68). Catalysed by L-fuconate dehydratase: Snas_5057.
- Aminoacetone <=> Methylglyoxal. Aminoacetone + H2O + Oxygen <=> Methylglyoxal + Ammonia + Hydrogen peroxide (R02529, EC 1.4.3.4). Catalysed by monoamine oxidase: Snas_0821.
- Phylloquinone <=> Phylloquinol. Phylloquinone + NADH + H+ <=> Phylloquinol + NAD+ (R03816, EC 1.6.5.2). Catalysed by NAD(P)H dehydrogenase (quinone): Snas_0422, Snas_4047; NAD(P)H dehydrogenase (quinone): Snas_3920.
- Glutaminyl-tRNA <=> L-Glutamyl-tRNA(Gln). Glutaminyl-tRNA + L-Glutamate + Orthophosphate + ADP <=> L-Glutamyl-tRNA(Gln) + L-Glutamine + ATP + H2O (R03905, EC 6.3.5.7). Catalysed by aspartyl-tRNA(Asn)/glutamyl-tRNA(Gln) amidotransferase subunit A: Snas_1909, Snas_2368; aspartyl-tRNA(Asn)/glutamyl-tRNA(Gln) amidotransferase subunit B: Snas_2369; aspartyl-tRNA(Asn)/glutamyl-tRNA(Gln) amidotransferase subunit C: Snas_2367.
- 2-Hydroxyglutarate <=> 2-Hydroxyglutaryl-CoA. Acetyl-CoA + 2-Hydroxyglutarate <=> Acetate + 2-Hydroxyglutaryl-CoA (R04000, EC 2.8.3.12). Catalysed by glutaconate CoA-transferase, subunit A: Snas_2328; glutaconate CoA-transferase, subunit B: Snas_2327.
- 3-Hydroxyisovaleryl-CoA <=> 3-Methylcrotonyl-CoA. 3-Hydroxyisovaleryl-CoA <=> 3-Methylcrotonyl-CoA + H2O (R04137, EC 4.2.1.17). Catalysed by enoyl-CoA hydratase: Snas_4849; 3-hydroxyacyl-CoA dehydrogenase / enoyl-CoA hydratase / 3-hydroxybutyryl-CoA epimerase: Snas_3890.
- Globoside <=> alpha-D-Galactosyl-(1->4)-beta-D-galactosyl-(1->4)-beta-D-glucosyl-(1<->1)-ceramide. alpha-D-Galactosyl-(1->4)-beta-D-galactosyl-(1->4)-beta-D-glucosyl-(1<->1)-ceramide + N-Acetyl-D-galactosamine <=> Globoside + H2O (R04184, EC 3.2.1.52). Catalysed by hexosaminidase: Snas_0390, Snas_3073, Snas_5877.
- alpha-D-Galactosyl-(1->4)-beta-D-galactosyl-(1->4)-beta-D-glucosyl-(1<->1)-ceramide <=> Lactosylceramide. alpha-D-Galactosyl-(1->4)-beta-D-galactosyl-(1->4)-beta-D-glucosyl-(1<->1)-ceramide + H2O <=> D-Galactose + Lactosylceramide (R03618, EC 3.2.1.22). Catalysed by alpha-galactosidase: Snas_0304.
- (2S,3S)-3-Hydroxy-2-methylbutanoyl-CoA <=> 2-Methylacetoacetyl-CoA. (2S,3S)-3-Hydroxy-2-methylbutanoyl-CoA + NAD+ <=> 2-Methylacetoacetyl-CoA + NADH + H+ (R04203, EC 1.1.1.35). Catalysed by 3-hydroxyacyl-CoA dehydrogenase / enoyl-CoA hydratase / 3-hydroxybutyryl-CoA epimerase: Snas_3890.
- (2S,3S)-3-Hydroxy-2-methylbutanoyl-CoA <=> 2-Methylbut-2-enoyl-CoA. (2S,3S)-3-Hydroxy-2-methylbutanoyl-CoA <=> 2-Methylbut-2-enoyl-CoA + H2O (R04204, EC 4.2.1.17). Catalysed by enoyl-CoA hydratase: Snas_4849; 3-hydroxyacyl-CoA dehydrogenase / enoyl-CoA hydratase / 3-hydroxybutyryl-CoA epimerase: Snas_3890.
- 2-Methylbut-2-enoyl-CoA <=> (S)-2-Methylbutanoyl-CoA. (S)-2-Methylbutanoyl-CoA + Acceptor <=> 2-Methylbut-2-enoyl-CoA + Reduced acceptor (R03172, EC 1.3.8.5, 1.3.8.7). Catalysed by acyl-CoA dehydrogenase: Snas_2907; short-chain 2-methylacyl-CoA dehydrogenase: Snas_6416.
- N-Acetyl-D-galactosaminyl-(N-acetylneuraminyl)-D-galactosyl-D-glucosylceramide <=> GM3. N-Acetyl-D-galactosaminyl-(N-acetylneuraminyl)-D-galactosyl-D-glucosylceramide + H2O <=> GM3 + N-Acetyl-D-galactosamine (R04586, EC 3.2.1.52). Catalysed by hexosaminidase: Snas_0390, Snas_3073, Snas_5877.
- GM3 <=> Lactosylceramide. Lactosylceramide + N-Acetylneuraminate <=> GM3 + H2O (R03491, EC 3.2.1.18). Catalysed by sialidase-1: Snas_5835.
- 3-(3-Hydroxyphenyl)propanoic acid <=> 3-(2,3-Dihydroxyphenyl)propanoate. 3-(3-Hydroxyphenyl)propanoic acid + Oxygen + NADH + H+ <=> 3-(2,3-Dihydroxyphenyl)propanoate + H2O + NAD+ (R06786, EC 1.14.13.127). Catalysed by 3-(3-hydroxy-phenyl)propionate hydroxylase: Snas_3777.
- Phenylpropanoate <=> cis-3-(Carboxy-ethyl)-3,5-cyclo-hexadiene-1,2-diol. Phenylpropanoate + Oxygen + NADH + H+ <=> cis-3-(Carboxy-ethyl)-3,5-cyclo-hexadiene-1,2-diol + NAD+ (R06782, EC 1.14.12.19). Catalysed by 3-phenylpropionate/trans-cinnamate dioxygenase ferredoxin reductase component: Snas_2828; 3-phenylpropionate/trans-cinnamate dioxygenase ferredoxin component: Snas_2444.
- 5-Hydroxyindoleacetaldehyde <=> 5-Hydroxyindoleacetate. 5-Hydroxyindoleacetaldehyde + NAD+ + H2O <=> 5-Hydroxyindoleacetate + H+ + NADH (R04903, EC 1.2.1.3). Catalysed by aldehyde dehydrogenase (NAD+): Snas_0742.
- 5-Hydroxykynurenamine <=> 4,6-Dihydroxyquinoline. 5-Hydroxykynurenamine + H2O + Oxygen <=> 4,6-Dihydroxyquinoline + Ammonia + Hydrogen peroxide + H2O (R04908, EC 1.4.3.4). Catalysed by monoamine oxidase: Snas_0821.
- L-Selenocysteine <=> L-Selenocystathionine. O-Phosphorylhomoserine + L-Selenocysteine <=> L-Selenocystathionine + Orthophosphate (R04944, EC 2.5.1.48). Catalysed by cystathionine gamma-synthase: Snas_1499, Snas_4933.
- Selenohomocysteine <=> L-Selenomethionine. Selenohomocysteine + 5-Methyltetrahydropteroyltri-L-glutamate <=> L-Selenomethionine + Tetrahydropteroyltri-L-glutamate (R09365, EC 2.1.1.13, 2.1.1.14). Catalysed by 5-methyltetrahydrofolate--homocysteine methyltransferase: Snas_4499; 5-methyltetrahydropteroyltriglutamate--homocysteine methyltransferase: Snas_5060.
- L-Selenomethionine <=> Selenomethionyl-tRNA(Met). ATP + L-Selenomethionine + tRNA(Met) <=> AMP + Diphosphate + Selenomethionyl-tRNA(Met) (R04773, EC 6.1.1.10). Catalysed by methionyl-tRNA synthetase: Snas_5716.
- L-Selenocysteine <=> L-Selenocystathionine. O-Succinyl-L-homoserine + L-Selenocysteine <=> L-Selenocystathionine + Succinate (R04946, EC 2.5.1.48). Catalysed by cystathionine gamma-synthase: Snas_1499, Snas_4933.
- GA2 <=> Lactosylceramide. GA2 + H2O <=> Lactosylceramide + N-Acetyl-D-galactosamine (R03492, EC 3.2.1.52). Catalysed by hexosaminidase: Snas_0390, Snas_3073, Snas_5877.
- trans-3-Chloroacrylic acid <=> trans-3-Chloroallyl aldehyde. trans-3-Chloroallyl aldehyde + H2O <=> trans-3-Chloroacrylic acid + 2 H+ (R05237, EC 1.2.1.3). Catalysed by aldehyde dehydrogenase (NAD+): Snas_0742.
- trans-3-Chloroallyl aldehyde <=> trans-3-Chloro-2-propene-1-ol. trans-3-Chloro-2-propene-1-ol + NAD+ <=> trans-3-Chloroallyl aldehyde + NADH + H+ (R05233, EC 1.1.1.1). Catalysed by alcohol dehydrogenase: Snas_0210.
- cis-3-Chloroacrylic acid <=> cis-3-Chloroallyl aldehyde. cis-3-Chloroallyl aldehyde + H2O <=> cis-3-Chloroacrylic acid + 2 H+ (R05238, EC 1.2.1.3). Catalysed by aldehyde dehydrogenase (NAD+): Snas_0742.
- cis-3-Chloroallyl aldehyde <=> cis-3-Chloro-2-propene-1-ol. cis-3-Chloro-2-propene-1-ol + NAD+ <=> cis-3-Chloroallyl aldehyde + NADH + H+ (R05234, EC 1.1.1.1). Catalysed by alcohol dehydrogenase: Snas_0210.
- Chloroacetic acid <=> Chloroacetaldehyde. Chloroacetaldehyde + NAD+ + H2O <=> Chloroacetic acid + NADH + H+ (R05286, EC 1.2.1.3). Catalysed by aldehyde dehydrogenase (NAD+): Snas_0742.
- Chloroacetic acid <=> Glycolate. Chloroacetic acid + H2O <=> Glycolate + Hydrochloric acid (R05287, EC 3.8.1.2, 3.8.1.3). Catalysed by 2-haloacid dehalogenase: Snas_2716; haloacetate dehalogenase: Snas_3398, Snas_4334.
- Adipate semialdehyde <=> Adipate. Adipate semialdehyde + NADP+ + H2O <=> Adipate + NADPH + H+ (R05099, EC 1.2.1.4). Catalysed by NADP-dependent aldehyde dehydrogenase: Snas_4113.
- cis-2-Chloro-4-carboxymethylenebut-2-en-1,4-olide <=> 2-Chloromaleylacetate. cis-2-Chloro-4-carboxymethylenebut-2-en-1,4-olide + H2O <=> 2-Chloromaleylacetate (R05511, EC 3.1.1.45). Catalysed by carboxymethylenebutenolidase: Snas_1576, Snas_2526.
- L-Allothreonine <=> Glycine. L-Allothreonine <=> Glycine + Acetaldehyde (R06171, EC 4.1.2.48). Catalysed by threonine aldolase: Snas_5037.
- (R,R)-Tartaric acid <=> 2-Hydroxy-3-oxosuccinate. (R,R)-Tartaric acid + NAD+ <=> 2-Hydroxy-3-oxosuccinate + NADH + H+ (R06180, EC 1.1.1.93). Catalysed by tartrate dehydrogenase/decarboxylase / D-malate dehydrogenase: Snas_1914, Snas_4827.
- 4-Fluoromuconolactone <=> 2-Maleylacetate. 4-Fluoromuconolactone + H2O <=> 2-Maleylacetate + Hydrofluoric acid (R08121, EC 3.1.1.45). Catalysed by carboxymethylenebutenolidase: Snas_1576, Snas_2526.
- 1D-chiro-Inositol <=> 1-Keto-D-chiro-inositol. 1D-chiro-Inositol + NAD+ <=> 1-Keto-D-chiro-inositol + NADH + H+ (R09951, EC 1.1.1.369). Catalysed by myo-inositol 2-dehydrogenase / D-chiro-inositol 1-dehydrogenase: Snas_0653.
- Linamarin <=> Acetone cyanohydrin. Linamarin + H2O <=> Acetone cyanohydrin + beta-D-Glucose (R10040, EC 3.2.1.21). Catalysed by beta-glucosidase: Snas_1089, Snas_2625, Snas_5561; beta-glucosidase: Snas_4280, Snas_6279.
- Biotin sulfoxide <=> Biotin. Biotin sulfoxide + NADPH + H+ <=> Biotin + NADP+ + H2O (R10127, EC 1.-.-.-). Catalysed by biotin/methionine sulfoxide reductase: Snas_1942.
- (S)-2-Aminobutanoate <=> 2-Oxobutanoate. (S)-2-Aminobutanoate + 2-Oxoglutarate <=> 2-Oxobutanoate + L-Glutamate (R10991, EC 2.6.1.42). Catalysed by branched-chain amino acid aminotransferase: Snas_4288.
- (S)-2-Aminobutanoate <=> gamma-L-Glutamyl-L-2-aminobutyrate. ATP + L-Glutamate + (S)-2-Aminobutanoate <=> ADP + Orthophosphate + gamma-L-Glutamyl-L-2-aminobutyrate (R10993, EC 6.3.2.2). Catalysed by glutamate---cysteine ligase: Snas_5168.
- Daidzin <=> Daidzein. Daidzin + H2O <=> Daidzein + beta-D-Glucose (R13051, EC 3.2.1.21). Catalysed by beta-glucosidase: Snas_1089, Snas_2625, Snas_5561; beta-glucosidase: Snas_4280, Snas_6279.
- 2-Aminoethylphosphonate <=> Phosphonoacetaldehyde. 2-Aminoethylphosphonate + Oxygen + H2O <=> Phosphonoacetaldehyde + Ammonia + Hydrogen peroxide (R13389, EC 1.5.3.27). Catalysed by 2-(methylaminoethyl)phosphonate oxidase: Snas_5636.
- Acyl-[acyl-carrier protein] + Malonyl-[acyl-carrier protein] <=> 3-Oxoacyl-[acyl-carrier protein] + CO2 + Acyl-carrier protein (R02768, EC 2.3.1.179). Catalysed by 3-oxoacyl-[acyl-carrier-protein] synthase II: Snas_4811.

## Other genes on the map
- Snas_0932: Stearoyl-CoA 9-desaturase [K00507; EC 1.14.19.1]
- Snas_1310: ATP synthase F0, A subunit [K02108]
- Snas_1312: ATP synthase F0, B subunit [K02109]
- Snas_1311: H+transporting two-sector ATPase C subunit [K02110]
- Snas_1314: ATP synthase F1, alpha subunit [K02111; EC 7.1.2.2, 7.2.2.1]
- Snas_1316: ATP synthase F1, beta subunit [K02112; EC 7.1.2.2, 7.2.2.1]
- Snas_1313: ATP synthase F1, delta subunit [K02113]
- Snas_1837: H+transporting two-sector ATPase delta/epsilon subunit [K02114]
- Snas_1315: ATP synthase F1, gamma subunit [K02115]
- Snas_3462: H(+)-transporting two-sector ATPase [K02117; EC 7.1.2.2, 7.2.2.1]
- Snas_3463: H(+)-transporting two-sector ATPase [K02118]
- Snas_3464: H+transporting two-sector ATPase D subunit [K02120]
- Snas_3458: V-type ATPase 116 kDa subunit [K02123]
- Snas_3459: H+transporting two-sector ATPase C subunit [K02124]
- Snas_1517: cytochrome c oxidase, subunit I [K02274; EC 7.1.1.9]
- Snas_4128: cytochrome c oxidase, subunit II [K02275; EC 7.1.1.9]
- Snas_4120: Cytochrome-c oxidase [K02276; EC 7.1.1.9]
- Snas_2665: Peptidoglycan glycosyltransferase [K03587; EC 3.4.16.4]
- Snas_0075: FAD-dependent pyridine nucleotide-disulfide oxidoreductase [K03885; EC 1.6.5.9]
- Snas_1592: FAD-dependent pyridine nucleotide-disulfide oxidoreductase [K03885; EC 1.6.5.9]
- Snas_2085: FAD-dependent pyridine nucleotide-disulfide oxidoreductase [K03885; EC 1.6.5.9]
- Snas_4343: FAD-dependent pyridine nucleotide-disulfide oxidoreductase [K03885; EC 1.6.5.9]
- Snas_4119: cytochrome c class I [K03889; EC 7.1.1.8]
- Snas_4118: Rieske (2Fe-2S) domain protein [K03890; EC 7.1.1.8]
- Snas_4117: Cytochrome b/b6 domain protein [K03891; EC 7.1.1.8]
- Snas_6473: penicillin-binding protein transpeptidase [K05364]
- Snas_1386: D-alanyl-D-alaninecarboxypeptidase/D-alanyl-D-alanine-endopeptidase [K07259; EC 3.4.16.4, 3.4.21.-]
- Snas_6229: D-alanyl-D-alaninecarboxypeptidase/D-alanyl-D-alanine-endopeptidase [K07259; EC 3.4.16.4, 3.4.21.-]
- Snas_5359: peptidase M15B and M15C DD-carboxypeptidase VanY/endolysin [K07260; EC 3.4.17.14]
- Snas_6027: peptidase M15B and M15C DD-carboxypeptidase VanY/endolysin [K07260; EC 3.4.17.14]
- Snas_5173: membrane protein-like protein [K14340; EC 2.4.1.-]
- Snas_3436: DoxX family protein [K16937; EC 1.8.5.2]
- Snas_3657: DoxX family protein [K16937; EC 1.8.5.2]
- Snas_3810: DoxX family protein [K16937; EC 1.8.5.2]
- Snas_2859: peptidase C45 acyl-coenzyme A:6-aminopenicillanic acid acyl-transferase [K19200]
- Snas_3512: beta-lactamase [K21469; EC 3.4.16.4]
- Snas_4127: hypothetical protein [K27109; EC 7.1.1.9]
- Snas_4864: ornithine cyclodeaminase [K28013; EC 4.3.1.12]

This pathway is Metabolic pathways - Stackebrandtia nassauensis.
KEGG pathway sna01100

## Modules complete in this genome
- Valine/isoleucine biosynthesis, pyruvate => valine / 2-oxobutanoate => isoleucine (M00019)
- Tryptophan biosynthesis, chorismate => tryptophan (M00023)
- Histidine biosynthesis, PRPP => histidine (M00026)
- Ornithine biosynthesis, glutamate => ornithine (M00028)
- Methionine degradation (M00035)
- De novo purine biosynthesis, PRPP + glutamine => IMP (M00048)
- Adenine ribonucleotide biosynthesis, IMP => ADP,ATP (M00049)
- Guanine ribonucleotide biosynthesis, IMP => GDP,GTP (M00050)
- Pyrimidine ribonucleotide biosynthesis, UMP => UDP/UTP,CDP/CTP (M00052)
- Ectoine biosynthesis, aspartate => ectoine (M00033)
- Deoxyribonucleotide biosynthesis, ADP/GDP/CDP/UDP => dATP/dGTP/dCTP/dUTP (M00053)
- beta-Oxidation, acyl-CoA synthesis (M00086)
- C1-unit interconversion, prokaryotes (M00140)
- NADH:quinone oxidoreductase, prokaryotes (M00144)
- Citrate cycle, first carbon oxidation, oxaloacetate => 2-oxoglutarate (M00010)
- Citrate cycle, second carbon oxidation, 2-oxoglutarate => oxaloacetate (M00011)
- Glyoxylate cycle (M00012)
- Glycolysis, core module involving three-carbon compounds (M00002)
- Gluconeogenesis, oxaloacetate => fructose-6P (M00003)
- Pentose phosphate pathway (Pentose phosphate cycle) (M00004)
- PRPP biosynthesis, ribose-5P => PRPP (M00005)
- Pentose phosphate pathway, oxidative phase, glucose-6P => ribulose-5P (M00006)
- Glycolysis (Embden-Meyerhof pathway), glucose => pyruvate (M00001)
- NAD biosynthesis, aspartate => quinolinate => NAD (M00115)
- Pantothenate biosynthesis, valine/L-aspartate => pantothenate (M00119)
- Pentose phosphate pathway, non-oxidative phase, fructose-6P => ribose-5P (M00007)
- Citrate cycle (TCA cycle, Krebs cycle) (M00009)
- Lysine biosynthesis, succinyl-DAP pathway, aspartate => lysine (M00016)
- Threonine biosynthesis, aspartate => homoserine => threonine (M00018)
- Coenzyme A biosynthesis, pantothenate => CoA (M00120)
- Biotin biosynthesis, pimeloyl-ACP/CoA => biotin (M00123)
- Cytochrome bc1 complex respiratory unit (M00151)
- Cytochrome c oxidase, prokaryotes (M00155)
- Betaine biosynthesis, choline => betaine (M00555)
- Glycine cleavage system (M00621)
- Galactose degradation, Leloir pathway, galactose => alpha-D-glucose-1P (M00632)
- UDP-Gal biosynthesis, Gal => UDP-Gal (M00554)
- Dissimilatory nitrate reduction, nitrate => ammonia (M00530)
- Isoleucine biosynthesis, threonine => 2-oxobutanoate => isoleucine (M00570)
- F-type ATPase, prokaryotes and chloroplasts (M00157)
- Leucine biosynthesis, 2-oxoisovalerate => 2-oxoisocaproate (M00432)
- Fatty acid biosynthesis, initiation (M00082)
- CAM (Crassulacean acid metabolism), dark (M00168)
- Pyruvate oxidation, pyruvate => acetyl-CoA (M00307)
- beta-Oxidation (M00087)
- Phosphatidylcholine (PC) biosynthesis, PE => PC (M00091)
- Phosphatidylethanolamine (PE) biosynthesis, PA => PS => PE (M00093)
- Arginine biosynthesis, ornithine => arginine (M00844)
- Siroheme biosynthesis, glutamyl-tRNA => siroheme (M00846)
- Lipoic acid biosynthesis, plants and bacteria, octanoyl-ACP => dihydrolipoyl-E2/H (M00881)
- Pyrimidine deoxyribonucleotide biosynthesis, UDP => dTTP (M00938)
- Proline degradation, proline => glutamate (M00970)
- Proline metabolism (M00972)
- Heme biosynthesis, bacteria, glutamyl-tRNA => coproporphyrin III => heme (M00926)
- UDP-GlcNAc biosynthesis, prokaryotes, Fru-6P => UDP-GlcNAc (M00909)
- Pyridoxal phosphate biosynthesis, R5P + glyceraldehyde-3P + glutamine => pyridoxal-P (M00916)
- Menaquinone biosynthesis, futalosine pathway (M00930)
- UDP-MurNAc biosynthesis, Fru-6P => UDP-MurNAc (M00995)
- Ornithine-ammonia cycle (M00978)
- GDP-Man biosynthesis, Fru-6P => GDP-Man (M01000)

## Related pathways
- Glycolysis / Gluconeogenesis; Citrate cycle (TCA cycle); Pentose phosphate pathway; Pentose and glucuronate interconversions; Fructose and mannose metabolism; Galactose metabolism; Ascorbate and aldarate metabolism; Fatty acid biosynthesis; Fatty acid degradation; Mycolic acid biosynthesis; Ubiquinone and other terpenoid-quinone biosynthesis; Oxidative phosphorylation; Arginine biosynthesis; Purine metabolism; Pyrimidine metabolism; Alanine, aspartate and glutamate metabolism; Glycine, serine and threonine metabolism; Monobactam biosynthesis; Cysteine and methionine metabolism; Valine, leucine and isoleucine degradation; Valine, leucine and isoleucine biosynthesis; Lysine biosynthesis; Lysine degradation; Penicillin and cephalosporin biosynthesis; Arginine and proline metabolism; Histidine metabolism; Tyrosine metabolism; Phenylalanine metabolism; Chlorocyclohexane and chlorobenzene degradation; Benzoate degradation; Fluorobenzoate degradation; Tryptophan metabolism; Phenylalanine, tyrosine and tryptophan biosynthesis; Novobiocin biosynthesis; Phenazine biosynthesis; beta-Alanine metabolism; Taurine and hypotaurine metabolism; Phosphonate and phosphinate metabolism; Selenocompound metabolism; Cyanoamino acid metabolism; D-Amino acid metabolism; Glutathione metabolism; Starch and sucrose metabolism; Other glycan degradation; Other types of O-glycan biosynthesis; Mannose type O-glycan biosynthesis; Amino sugar and nucleotide sugar metabolism; Streptomycin biosynthesis; Polyketide sugar unit biosynthesis; O-Antigen nucleotide sugar biosynthesis; Peptidoglycan biosynthesis; Teichoic acid biosynthesis; Glycerolipid metabolism; Inositol phosphate metabolism; Glycerophospholipid metabolism; alpha-Linolenic acid metabolism; Sphingolipid metabolism; Pyruvate metabolism; Toluene degradation; Chloroalkane and chloroalkene degradation; Aminobenzoate degradation; Glyoxylate and dicarboxylate metabolism; Propanoate metabolism; Styrene degradation; Butanoate metabolism; C5-Branched dibasic acid metabolism; One carbon pool by folate; Methane metabolism; Carbon fixation by Calvin cycle; Other carbon fixation pathways; Thiamine metabolism; Riboflavin metabolism; Vitamin B6 metabolism; Nicotinate and nicotinamide metabolism; Pantothenate and CoA biosynthesis; Biotin metabolism; Lipoic acid metabolism; Folate biosynthesis; Porphyrin metabolism; Terpenoid backbone biosynthesis; Limonene degradation; Pinene, camphor and geraniol degradation; Sesquiterpenoid and triterpenoid biosynthesis; Nitrogen metabolism; Sulfur metabolism; Caprolactam degradation; Degradation of flavonoids; Biosynthesis of various other secondary metabolites; Biosynthesis of various antibiotics; Biosynthesis of various plant secondary metabolites; Biosynthesis of unsaturated fatty acids; Biosynthesis of siderophore group nonribosomal peptides; Biosynthesis of enediyne antibiotics
